Purine synthesis in Salmonella enterica subsp enterica serovar Newport str CVM 22513
Subsystem of AGORA2 Salmonella enterica subsp enterica serovar Newport str CVM 22513, a genome-scale metabolic model of Salmonella enterica subsp enterica serovar Newport str CVM 22513, version 2.01. It holds 13 reactions and 14 genes.

1. adenylsuccinate lyase, EC 4.3.2.2
   N6-(1,2-Dicarboxyethyl)-AMP <-> AMP + Fumarate  (cytosol)
   Genes: (WP_000423763.1 or SEEN513_RS10290) or (SEEN513_RS10290 or WP_000423763.1)

2. adenylosuccinate lyase, EC 4.3.2.2
   (S)-2-[5-Amino-1-(5-phospho-D-ribosyl)imidazole-4-carboxamido]succinate <-> 5-Amino-1-(5-Phospho-D-ribosyl)imidazole-4-carboxamide + Fumarate  (cytosol)
   Genes: (WP_000423763.1 or SEEN513_RS10290) or (SEEN513_RS10290 or WP_000423763.1)

3. Phosphoribosylaminoimidazolecarboxamide Formyltransferase, EC 2.1.2.3
   10-Formyltetrahydrofolate + 5-Amino-1-(5-Phospho-D-ribosyl)imidazole-4-carboxamide <-> 5-Formamido-1-(5-phospho-D-ribosyl)imidazole-4-carboxamide + 5,6,7,8-Tetrahydrofolate  (cytosol)
   Genes: 796732.3.1815_12.peg

4. IMP Cyclohydrolase, EC 2.1.2.3, 3.5.4.10
   H2O + IMP <-> 5-Formamido-1-(5-phospho-D-ribosyl)imidazole-4-carboxamide  (cytosol)
   Genes: 796732.3.1815_12.peg

5. Glutamine Phosphoribosyldiphosphate Amidotransferase, EC 2.4.2.14
   L-glutamine + H2O + 5-Phospho-alpha-D-ribose 1-diphosphate -> L-glutamate + Diphosphate + 5-Phospho-beta-D-ribosylamine  (cytosol)
   Genes: 796732.3.4439.peg

6. phosphoribosylglycinamide synthetase, EC 6.3.4.13
   ATP + Glycine + 5-Phospho-beta-D-ribosylamine -> ADP + N1-(5-Phospho-D-ribosyl)glycinamide + H+ + phosphate  (cytosol)
   Genes: 796732.3.1814.peg

7. phosphoribosylglycinamide formyltransferase, irreversible, EC 2.1.2.2
   10-Formyltetrahydrofolate + N1-(5-Phospho-D-ribosyl)glycinamide -> N2-Formyl-N1-(5-phospho-D-ribosyl)glycinamide + H+ + 5,6,7,8-Tetrahydrofolate  (cytosol)
   Genes: 796732.3.3957_4.peg or 796732.3.4578_3.peg

8. Phosphoribosylformylglycinamidine Synthase, EC 6.3.5.3
   ATP + N2-Formyl-N1-(5-phospho-D-ribosyl)glycinamide + L-glutamine + H2O -> ADP + 2-(Formamido)-N1-(5-phospho-D-ribosyl)acetamidine + L-glutamate + H+ + phosphate  (cytosol)
   Genes: 796732.3.4649_5_6.peg or 796732.3.4649_5_6.peg

9. phosphoribosylaminoimidazole synthase, EC 6.3.3.1
   ATP + 2-(Formamido)-N1-(5-phospho-D-ribosyl)acetamidine -> ADP + 5-amino-1-(5-phospho-D-ribosyl)imidazole + 2 H+ + phosphate  (cytosol)
   Genes: 796732.3.4577_8.peg

10. Phosphoribosylaminoimidazole carboxylase, EC 4.1.1.21
   5-amino-1-(5-phospho-D-ribosyl)imidazole + ATP + Bicarbonate -> 5-amino-1-(5-phospho-D-ribosyl)imidazole-4-carboxylate + ADP + H+ + phosphate  (cytosol)
   Genes: 796732.3.2548_9.peg

11. phosphoribosylaminoimidazolesuccinocarboxamide synthase, EC 6.3.2.6
   5-amino-1-(5-phospho-D-ribosyl)imidazole-4-carboxylate + L-aspartate + ATP -> (S)-2-[5-Amino-1-(5-phospho-D-ribosyl)imidazole-4-carboxamido]succinate + ADP + H+ + phosphate  (cytosol)
   Genes: 796732.3.4561_10.peg

12. GAR transformylase-T, EC 2.1.2.-
   ATP + Formate + N1-(5-Phospho-D-ribosyl)glycinamide -> ADP + N2-Formyl-N1-(5-phospho-D-ribosyl)glycinamide + H+ + phosphate  (cytosol)
   Genes: WP_000173429.1 or SEEN513_RS06660

13. Insosine Kinase, EC 2.7.1.73
   ATP + Inosine -> ADP + H+ + IMP  (cytosol)
   Genes: SEEN513_RS14355